One subsystem of Lachnobacterium_bovis_C6A12_[LacbovC6A12_FD]-draft (thh32/MiMiC2), a genome-scale metabolic model of Lachnobacterium bovis C6A12: 7 reactions and 3 genes.

1. L-Cysteine hydrogen-sulfide-lyase (deaminating; pyruvate-forming), EC 4.4.1.1, 4.2.1.15
   H2O + L-Cysteine → H+ + Pyruvate + NH3 + H2S  (cytosol)
   Genes: scaffold00004_4222_5481 or scaffold00005_140990_142069 or scaffold00005_142171_143316

2. L-Cystine L-Cysteine-lyase (deaminating), EC 4.4.1.1, 4.2.1.15
   H2O + L-Cystine ⇌ Pyruvate + NH3 + Thiocysteine  (cytosol)
   Genes: scaffold00004_4222_5481 or scaffold00005_140990_142069 or scaffold00005_142171_143316

3. Cystathionine L-homocysteine-lyase (deaminating), EC 4.4.1.13, 4.4.1.6, 4.4.1.8
   H2O + Cystathionine → Pyruvate + NH3 + Homocysteine  (cytosol)
   Genes: scaffold00005_142171_143316

4. Selenocystathionine L-homocysteine-lyase (deaminating), EC 4.4.1.13, 4.4.1.6, 4.4.1.8
   H2O + Selenocystathionine → Pyruvate + NH3 + Selenohomocysteine  (cytosol)
   Genes: scaffold00005_142171_143316

5. S-Alkyl-L-cysteine alkylthiol-lyase (deaminating), EC 4.4.1.13, 4.4.1.6, 4.4.1.8
   H2O + H+ + S-Alkyl-L-cysteine → Pyruvate + NH3 + Alkyl thiol  (cytosol)
   Genes: scaffold00005_142171_143316

6. RS-CH2-CH(NH3+)COO- thiol-lyase (deaminating), EC 4.4.1.13, 4.4.1.6, 4.4.1.8
   H2O + H+ + S-Aryl-L-cysteine → Pyruvate + NH3 + RSH  (cytosol)
   Genes: scaffold00005_142171_143316

7. L-cystathionine L-homocysteine-lyase (deaminating; pyruvate-forming), EC 4.4.1.13, 4.4.1.6, 4.4.1.8
   H2O + (2R)-2-azaniumyl-4-{[(2R)-2-azaniumyl-2-carboxylatoethyl]sulfanyl}butanoate → Pyruvate + NH3 + Homocysteine  (cytosol)
   Genes: scaffold00005_142171_143316

Subsystem: glutathione-mediated detoxification II